Transport, periplasmatic in Escherichia coli W26 (part 6 of 6)
Subsystem of AGORA2 Escherichia coli W26, a genome-scale metabolic model of Escherichia coli W26, version 2.01. It holds 1147 reactions.

reaction | equation | compartment | EC | gene rule | PMID
SB_Ytepp: beta-glucuronidase reaction product export Sb_Y (Intermediate Of M4), periplasmatic | Sb_Y (Intermediate Of M4) [cytosol] => Sb_Y (Intermediate Of M4) [periplasm] | several | - | - | -
SB_Ytex: Sb_Y (Intermediate Of M4) diffusion extracellular to periplasm | Sb_Y (Intermediate Of M4) [extracellular space] <=> Sb_Y (Intermediate Of M4) [periplasm] | several | - | - | -
SCH_488128tex: SCH 488128 diffusion extracellular to periplasm | SCH 488128 [extracellular space] <=> SCH 488128 [periplasm] | several | - | - | -
SCH_488128t2pp: Glucuronate transport in via proton symport SCH 488128, periplasmatic | H+ [periplasm] + SCH 488128 [periplasm] => H+ [cytosol] + SCH 488128 [cytosol] | several | - | - | -
SCH_57871_GLCtex: SCH 57871 Glucuronide diffusion extracellular to periplasm | SCH 57871 Glucuronide [extracellular space] <=> SCH 57871 Glucuronide [periplasm] | several | - | - | -
SCH_57871_GLCt2pp: Glucuronate transport in via proton symport SCH 57871 Glucuronide, periplasmatic | H+ [periplasm] + SCH 57871 Glucuronide [periplasm] => H+ [cytosol] + SCH 57871 Glucuronide [cytosol] | several | - | - | -
SCH_57871tepp: beta-glucuronidase reaction product export SCH 57871, periplasmatic | SCH 57871 [cytosol] => SCH 57871 [periplasm] | several | - | - | -
SCH_57871tex: SCH 57871 diffusion extracellular to periplasm | SCH 57871 [extracellular space] <=> SCH 57871 [periplasm] | several | - | - | -
SELNItex: selenite diffusion extracellular to periplasm | selenite [extracellular space] <=> selenite [periplasm] | several | - | - | -
SELtex: selenate diffusion extracellular to periplasm | selenate [extracellular space] <=> selenate [periplasm] | several | - | - | -
SER_Dtex: D-serine diffusion extracellular to periplasm | D-serine [extracellular space] <=> D-serine [periplasm] | several | - | - | -
DSERt2rpp: d_Serine transport via proton symport, periplasmatic | H+ [periplasm] + D-serine [periplasm] <=> H+ [cytosol] + D-serine [cytosol] | several | - | - | -
SER_Ltex: L-serine diffusion extracellular to periplasm | L-serine [extracellular space] <=> L-serine [periplasm] | several | - | - | -
r2471pp: Major Facilitator (Mfs) Tcdb:2.A.18.8.1, periplasmatic | H+ [periplasm] + L-serine [periplasm] => H+ [cytosol] + L-serine [cytosol] | several | - | - | -
r2526pp: Major Facilitator (Mfs) Tcdb:2.A.1.44.1, periplasmatic | L-serine [periplasm] <=> L-serine [cytosol] | several | - | - | -
SFND_1689_GLCtex: Nw 1689 Acyl Glucuronide diffusion extracellular to periplasm | Nw 1689 Acyl Glucuronide [extracellular space] <=> Nw 1689 Acyl Glucuronide [periplasm] | several | - | - | -
SFND_1689_GLCt2pp: Glucuronate transport in via proton symport Nw 1689 Acyl Glucuronide, periplasmatic | H+ [periplasm] + Nw 1689 Acyl Glucuronide [periplasm] => H+ [cytosol] + Nw 1689 Acyl Glucuronide [cytosol] | several | - | - | -
SFND_1689tepp: beta-glucuronidase reaction product export Nw 1689 (N-Dealkylated Safinamide), periplasmatic | Nw 1689 (N-Dealkylated Safinamide) [cytosol] => Nw 1689 (N-Dealkylated Safinamide) [periplasm] | several | - | - | -
SFND_1689tex: Nw 1689 (N-Dealkylated Safinamide) diffusion extracellular to periplasm | Nw 1689 (N-Dealkylated Safinamide) [extracellular space] <=> Nw 1689 (N-Dealkylated Safinamide) [periplasm] | several | - | - | -
SFTZ_GLCtex: Sulfathiazole Glucuronide diffusion extracellular to periplasm | Sulfathiazole Glucuronide [extracellular space] <=> Sulfathiazole Glucuronide [periplasm] | several | - | - | -
SFTZ_GLCt2pp: Glucuronate transport in via proton symport Sulfathiazole Glucuronide, periplasmatic | H+ [periplasm] + Sulfathiazole Glucuronide [periplasm] => H+ [cytosol] + Sulfathiazole Glucuronide [cytosol] | several | - | - | -
SFTZtepp: beta-glucuronidase reaction product export Sulfathiazole, periplasmatic | Sulfathiazole [cytosol] => Sulfathiazole [periplasm] | several | - | - | -
SFTZtex: Sulfathiazole diffusion extracellular to periplasm | Sulfathiazole [extracellular space] <=> Sulfathiazole [periplasm] | several | - | - | -
SHEMEtex: Siroheme diffusion extracellular to periplasm | Siroheme [extracellular space] <=> Siroheme [periplasm] | several | - | - | -
SHEMEabcpp: Siroheme transport via ABC system, periplasmatic | ATP [cytosol] + H2O [cytosol] + Siroheme [periplasm] => ADP [cytosol] + H+ [cytosol] + phosphate [cytosol] + Siroheme [cytosol] | several | - | - | -
SIMVGLUCtex: simvastatin-acyl-glucuronide diffusion extracellular to periplasm | simvastatin-acyl-glucuronide [extracellular space] <=> simvastatin-acyl-glucuronide [periplasm] | several | - | - | -
SIMVGLUCt2pp: Glucuronate transport in via proton symport simvastatin-acyl-glucuronide, periplasmatic | H+ [periplasm] + simvastatin-acyl-glucuronide [periplasm] => H+ [cytosol] + simvastatin-acyl-glucuronide [cytosol] | several | - | - | -
SMAP_GLCtex: 2-Sulfamoylacetylphenol Glucuronide diffusion extracellular to periplasm | 2-Sulfamoylacetylphenol Glucuronide [extracellular space] <=> 2-Sulfamoylacetylphenol Glucuronide [periplasm] | several | - | - | -
SMAP_GLCt2pp: Glucuronate transport in via proton symport 2-Sulfamoylacetylphenol Glucuronide, periplasmatic | H+ [periplasm] + 2-Sulfamoylacetylphenol Glucuronide [periplasm] => H+ [cytosol] + 2-Sulfamoylacetylphenol Glucuronide [cytosol] | several | - | - | -
SMAPtepp: beta-glucuronidase reaction product export 2-Sulfamoylacetylphenol, periplasmatic | 2-Sulfamoylacetylphenol [cytosol] => 2-Sulfamoylacetylphenol [periplasm] | several | - | - | -
SMAPtex: 2-Sulfamoylacetylphenol diffusion extracellular to periplasm | 2-Sulfamoylacetylphenol [extracellular space] <=> 2-Sulfamoylacetylphenol [periplasm] | several | - | - | -
SMVACIDtepp: beta-glucuronidase reaction product export simvastatin dihydroxy acid form, periplasmatic | simvastatin dihydroxy acid form [cytosol] => simvastatin dihydroxy acid form [periplasm] | several | - | - | -
SMVACIDtex: simvastatin dihydroxy acid form diffusion extracellular to periplasm | simvastatin dihydroxy acid form [extracellular space] <=> simvastatin dihydroxy acid form [periplasm] | several | - | - | -
SN38Gtex: SN38 glucuronide diffusion extracellular to periplasm | SN38 glucuronide [extracellular space] <=> SN38 glucuronide [periplasm] | several | - | - | -
SN38Gt2pp: Glucuronate transport in via proton symport SN38 glucuronide, periplasmatic | H+ [periplasm] + SN38 glucuronide [periplasm] => H+ [cytosol] + SN38 glucuronide [cytosol] | several | - | - | -
SN38tepp: beta-glucuronidase reaction product export SN-38 (active metabolite of irinotecan), periplasmatic | SN-38 [cytosol] => SN-38 [periplasm] | several | - | - | -
SN38tex: SN-38 diffusion extracellular to periplasm | SN-38 [extracellular space] <=> SN-38 [periplasm] | several | - | - | -
SO4tex: sulfate diffusion extracellular to periplasm | sulfate [extracellular space] <=> sulfate [periplasm] | several | - | - | -
SO4t2pp: sulfate transport in via proton symport, periplasmatic | H+ [periplasm] + sulfate [periplasm] <=> H+ [cytosol] + sulfate [cytosol] | several | - | - | -
SULabcpp: sulfate transport via ABC system, periplasmatic | ATP [cytosol] + H2O [cytosol] + sulfate [periplasm] => ADP [cytosol] + H+ [cytosol] + phosphate [cytosol] + sulfate [cytosol] | several | 3.6.3.25 | - | -
SPMDtex: Spermidine diffusion extracellular to periplasm | Spermidine [extracellular space] <=> Spermidine [periplasm] | several | - | - | -
SPMDabcpp: spermidine transport via ABC system, periplasmatic | ATP [cytosol] + H2O [cytosol] + Spermidine [periplasm] => ADP [cytosol] + H+ [cytosol] + phosphate [cytosol] + Spermidine [cytosol] | several | 3.6.3.31 | - | -
SPZ_GLCtex: Sulfinpyrazone Glucuronide diffusion extracellular to periplasm | Sulfinpyrazone Glucuronide [extracellular space] <=> Sulfinpyrazone Glucuronide [periplasm] | several | - | - | -
SPZ_GLCt2pp: Glucuronate transport in via proton symport Sulfinpyrazone Glucuronide, periplasmatic | H+ [periplasm] + Sulfinpyrazone Glucuronide [periplasm] => H+ [cytosol] + Sulfinpyrazone Glucuronide [cytosol] | several | - | - | -
SPZ_SFN_GLCtex: Sulfinpyrazone Sulfone Glucuronide diffusion extracellular to periplasm | Sulfinpyrazone Sulfone Glucuronide [extracellular space] <=> Sulfinpyrazone Sulfone Glucuronide [periplasm] | several | - | - | -
SPZ_SFN_GLCt2pp: Glucuronate transport in via proton symport Sulfinpyrazone Sulfone Glucuronide, periplasmatic | H+ [periplasm] + Sulfinpyrazone Sulfone Glucuronide [periplasm] => H+ [cytosol] + Sulfinpyrazone Sulfone Glucuronide [cytosol] | several | - | - | -
SPZ_SFNtepp: beta-glucuronidase reaction product export Sulfinpyrazone Sulfone, periplasmatic | Sulfinpyrazone Sulfone [cytosol] => Sulfinpyrazone Sulfone [periplasm] | several | - | - | -
SPZ_SFNtex: Sulfinpyrazone Sulfone diffusion extracellular to periplasm | Sulfinpyrazone Sulfone [extracellular space] <=> Sulfinpyrazone Sulfone [periplasm] | several | - | - | -
SPZtepp: beta-glucuronidase reaction product export Sulfinpyrazone, periplasmatic | Sulfinpyrazone [cytosol] => Sulfinpyrazone [periplasm] | several | - | - | -
SPZtex: Sulfinpyrazone diffusion extracellular to periplasm | Sulfinpyrazone [extracellular space] <=> Sulfinpyrazone [periplasm] | several | - | - | -
STG_M3tex: Sitagliptin M3 (Ether Glucuronide Conjugate Of A Hydroxylated Derivative) diffusion extracellular to periplasm | Sitagliptin M3 (Ether Glucuronide Conjugate Of A Hydroxylated Derivative) [extracellular space] <=> Sitagliptin M3 (Ether Glucuronide Conjugate Of A Hydroxylated Derivative) [periplasm] | several | - | - | -
STG_M3t2pp: Glucuronate transport in via proton symport Sitagliptin M3 (Ether Glucuronide Conjugate Of A Hydroxylated Derivative), periplasm... <Preview truncated at 128 characters> | H+ [periplasm] + Sitagliptin M3 (Ether Glucuronide Conjugate Of A Hydroxylated Derivative) [periplasm] => H+ [cytosol] + Sitagliptin M3 (Ether Glucuronide Conjugate Of A Hydroxylated Derivative) [cytosol] | several | - | - | -
STG_M4tex: Sitagliptin M4 (N-Carbomyl Glucuronide Conjugate) diffusion extracellular to periplasm | Sitagliptin M4 (N-Carbomyl Glucuronide Conjugate) [extracellular space] <=> Sitagliptin M4 (N-Carbomyl Glucuronide Conjugate) [periplasm] | several | - | - | -
STG_M4t2pp: Glucuronate transport in via proton symport Sitagliptin M4 (N-Carbomyl Glucuronide Conjugate), periplasmatic | H+ [periplasm] + Sitagliptin M4 (N-Carbomyl Glucuronide Conjugate) [periplasm] => H+ [cytosol] + Sitagliptin M4 (N-Carbomyl Glucuronide Conjugate) [cytosol] | several | - | - | -
STGtepp: beta-glucuronidase reaction product export Sitagliptin, periplasmatic | Sitagliptin [cytosol] => Sitagliptin [periplasm] | several | - | - | -
STGtex: Sitagliptin diffusion extracellular to periplasm | Sitagliptin [extracellular space] <=> Sitagliptin [periplasm] | several | - | - | -
SUCRtex: Sucrose diffusion extracellular to periplasm | Sucrose [extracellular space] <=> Sucrose [periplasm] | several | - | - | -
SUCptspp: sucrose transport via PEP:Pyr PTS, periplasmatic | Phosphoenolpyruvate [cytosol] + Sucrose [periplasm] => Pyruvate [cytosol] + Sucrose 6-phosphate [cytosol] | several | - | - | -
SULFACtex: sulfoacetate diffusion extracellular to periplasm | sulfoacetate [extracellular space] <=> sulfoacetate [periplasm] | several | - | - | -
SULFACabcpp: sulfoacetate transport via ABC system, periplasmatic | ATP [cytosol] + H2O [cytosol] + sulfoacetate [periplasm] => ADP [cytosol] + H+ [cytosol] + phosphate [cytosol] + sulfoacetate [cytosol] | several | - | - | -
S_4OH_WARF_GLCtex: S-4-Hydroxywarfarin Glucuronate diffusion extracellular to periplasm | S-4-Hydroxywarfarin Glucuronate [extracellular space] <=> S-4-Hydroxywarfarin Glucuronate [periplasm] | several | - | - | -
S_4OH_WARF_GLCt2pp: Glucuronate transport in via proton symport S-4-Hydroxywarfarin Glucuronate, periplasmatic | S-4-Hydroxywarfarin Glucuronate [periplasm] + H+ [periplasm] => S-4-Hydroxywarfarin Glucuronate [cytosol] + H+ [cytosol] | several | - | - | -
S_4OH_WARFtepp: beta-glucuronidase reaction product export S-4-Hydroxywarfarin, periplasmatic | S-4-Hydroxywarfarin [cytosol] => S-4-Hydroxywarfarin [periplasm] | several | - | - | -
S_4OH_WARFtex: S-4-Hydroxywarfarin diffusion extracellular to periplasm | S-4-Hydroxywarfarin [extracellular space] <=> S-4-Hydroxywarfarin [periplasm] | several | - | - | -
S_6OH_WARF_GLCtex: S-6-Hydroxywarfarin Glucuronate diffusion extracellular to periplasm | S-6-Hydroxywarfarin Glucuronate [extracellular space] <=> S-6-Hydroxywarfarin Glucuronate [periplasm] | several | - | - | -
S_6OH_WARF_GLCt2pp: Glucuronate transport in via proton symport S-6-Hydroxywarfarin Glucuronate, periplasmatic | S-6-Hydroxywarfarin Glucuronate [periplasm] + H+ [periplasm] => S-6-Hydroxywarfarin Glucuronate [cytosol] + H+ [cytosol] | several | - | - | -
S_6OH_WARFtepp: beta-glucuronidase reaction product export S-6-Hydroxywarfarin, periplasmatic | S-6-Hydroxywarfarin [cytosol] => S-6-Hydroxywarfarin [periplasm] | several | - | - | -
S_6OH_WARFtex: S-6-Hydroxywarfarin diffusion extracellular to periplasm | S-6-Hydroxywarfarin [extracellular space] <=> S-6-Hydroxywarfarin [periplasm] | several | - | - | -
TAGURtex: D-Tagaturonate diffusion extracellular to periplasm | D-Tagaturonate [extracellular space] <=> D-Tagaturonate [periplasm] | several | - | - | -
TAGURabcpp: D-Tagaturonate transport via ABC system, periplasmatic | ATP [cytosol] + H2O [cytosol] + D-Tagaturonate [periplasm] => ADP [cytosol] + H+ [cytosol] + phosphate [cytosol] + D-Tagaturonate [cytosol] | several | - | - | -
TATtex: N-(2-Methyl-3-Chlorophenyl)-Anthranilic Acid diffusion extracellular to periplasm | N-(2-Methyl-3-Chlorophenyl)-Anthranilic Acid [extracellular space] <=> N-(2-Methyl-3-Chlorophenyl)-Anthranilic Acid [periplasm] | several | - | - | -
TATt2pp: Glucuronate transport in via proton symport N-(2-Methyl-3-Chlorophenyl)-Anthranilic Acid, periplasmatic | H+ [periplasm] + N-(2-Methyl-3-Chlorophenyl)-Anthranilic Acid [periplasm] => H+ [cytosol] + N-(2-Methyl-3-Chlorophenyl)-Anthranilic Acid [cytosol] | several | - | - | -
TAURtex: Taurine diffusion extracellular to periplasm | Taurine [extracellular space] <=> Taurine [periplasm] | several | - | - | -
TAURabcpp: taurine transport via ABC system, periplasmatic | ATP [cytosol] + H2O [cytosol] + Taurine [periplasm] => ADP [cytosol] + H+ [cytosol] + phosphate [cytosol] + Taurine [cytosol] | several | 3.6.3.36 | - | -
TGZ_GLCtex: Troglitazone Glucuronide diffusion extracellular to periplasm | Troglitazone Glucuronide [extracellular space] <=> Troglitazone Glucuronide [periplasm] | several | - | - | -
TGZ_GLCt2pp: Glucuronate transport in via proton symport Troglitazone Glucuronide, periplasmatic | H+ [periplasm] + Troglitazone Glucuronide [periplasm] => H+ [cytosol] + Troglitazone Glucuronide [cytosol] | several | - | - | -
TGZtepp: beta-glucuronidase reaction product export Troglitazone, periplasmatic | Troglitazone [cytosol] => Troglitazone [periplasm] | several | - | - | -
TGZtex: Troglitazone diffusion extracellular to periplasm | Troglitazone [extracellular space] <=> Troglitazone [periplasm] | several | - | - | -
THFtepp: Tetrahydrofolate secretion, periplasmatic | 5,6,7,8-Tetrahydrofolate [cytosol] => 5,6,7,8-Tetrahydrofolate [periplasm] | several | - | - | -
THFtex: 5,6,7,8-Tetrahydrofolate diffusion extracellular to periplasm | 5,6,7,8-Tetrahydrofolate [extracellular space] <=> 5,6,7,8-Tetrahydrofolate [periplasm] | several | - | - | -
THMtex: Thiamin diffusion extracellular to periplasm | Thiamin [extracellular space] <=> Thiamin [periplasm] | several | - | - | -
THMabcpp: thiamine transport via ABC system, periplasmatic | ATP [cytosol] + H2O [cytosol] + Thiamin [periplasm] => ADP [cytosol] + H+ [cytosol] + phosphate [cytosol] + Thiamin [cytosol] | several | - | - | -
THMtepp: Thiamine export via diffusion, periplasmatic | Thiamin [cytosol] => Thiamin [periplasm] | several | - | - | -
THR_Ltex: L-threonine diffusion extracellular to periplasm | L-threonine [extracellular space] <=> L-threonine [periplasm] | several | - | - | -
THRt2rpp: L-threonine reversible transport via proton symport, periplasmatic | H+ [periplasm] + L-threonine [periplasm] <=> H+ [cytosol] + L-threonine [cytosol] | several | - | - | -
THSACMPtepp: beta-glucuronidase reaction product export thiomethyl-sulphoxide-conjugate-acetaminophen, periplasmatic | thiomethyl-sulphoxide-conjugate-acetaminophen [cytosol] => thiomethyl-sulphoxide-conjugate-acetaminophen [periplasm] | several | - | - | -
THSACMPtex: thiomethyl-sulphoxide-conjugate-acetaminophen diffusion extracellular to periplasm | thiomethyl-sulphoxide-conjugate-acetaminophen [extracellular space] <=> thiomethyl-sulphoxide-conjugate-acetaminophen [periplasm] | several | - | - | -
THYMDtex: Thymidine diffusion extracellular to periplasm | Thymidine [extracellular space] <=> Thymidine [periplasm] | several | - | - | -
THMDt2rpp: Thymidine Transport in via Proton Symport Reversible, periplasmatic | H+ [periplasm] + Thymidine [periplasm] <=> H+ [cytosol] + Thymidine [cytosol] | several | - | - | -
THMDt4pp: Thymidine Transport in via Sodium Symport, periplasmatic | Sodium [periplasm] + Thymidine [periplasm] => Sodium [cytosol] + Thymidine [cytosol] | several | - | - | -
TLF_A_1Atepp: beta-glucuronidase reaction product export Tolfenamic Acid 1A, periplasmatic | Tolfenamic Acid 1A [cytosol] => Tolfenamic Acid 1A [periplasm] | several | - | - | -
TLF_A_1Atex: Tolfenamic Acid 1A diffusion extracellular to periplasm | Tolfenamic Acid 1A [extracellular space] <=> Tolfenamic Acid 1A [periplasm] | several | - | - | -
TLF_A_1Btepp: beta-glucuronidase reaction product export Tolfenamic Acid 1B, periplasmatic | Tolfenamic Acid 1B [cytosol] => Tolfenamic Acid 1B [periplasm] | several | - | - | -
TLF_A_1Btex: Tolfenamic Acid 1B diffusion extracellular to periplasm | Tolfenamic Acid 1B [extracellular space] <=> Tolfenamic Acid 1B [periplasm] | several | - | - | -
TLF_A_1Xtepp: beta-glucuronidase reaction product export Tolfenamic Acid 1X, periplasmatic | Tolfenamic Acid 1X [cytosol] => Tolfenamic Acid 1X [periplasm] | several | - | - | -
TLF_A_1Xtex: Tolfenamic Acid 1X diffusion extracellular to periplasm | Tolfenamic Acid 1X [extracellular space] <=> Tolfenamic Acid 1X [periplasm] | several | - | - | -
TLF_A_2Atepp: beta-glucuronidase reaction product export Tolfenamic Acid 2A, periplasmatic | Tolfenamic Acid 2A [cytosol] => Tolfenamic Acid 2A [periplasm] | several | - | - | -
TLF_A_2Atex: Tolfenamic Acid 2A diffusion extracellular to periplasm | Tolfenamic Acid 2A [extracellular space] <=> Tolfenamic Acid 2A [periplasm] | several | - | - | -
TLF_A_2tepp: beta-glucuronidase reaction product export Tolfenamic Acid 2, periplasmatic | Tolfenamic Acid 2 [cytosol] => Tolfenamic Acid 2 [periplasm] | several | - | - | -
TLF_A_2tex: Tolfenamic Acid 2 diffusion extracellular to periplasm | Tolfenamic Acid 2 [extracellular space] <=> Tolfenamic Acid 2 [periplasm] | several | - | - | -
TLF_A_3tepp: beta-glucuronidase reaction product export Tolfenamic Acid 3, periplasmatic | Tolfenamic Acid 3 [cytosol] => Tolfenamic Acid 3 [periplasm] | several | - | - | -
TLF_A_3tex: Tolfenamic Acid 3 diffusion extracellular to periplasm | Tolfenamic Acid 3 [extracellular space] <=> Tolfenamic Acid 3 [periplasm] | several | - | - | -
TLF_A_4tepp: beta-glucuronidase reaction product export Tolfenamic Acid 4, periplasmatic | Tolfenamic Acid 4 [cytosol] => Tolfenamic Acid 4 [periplasm] | several | - | - | -
TLF_A_4tex: Tolfenamic Acid 4 diffusion extracellular to periplasm | Tolfenamic Acid 4 [extracellular space] <=> Tolfenamic Acid 4 [periplasm] | several | - | - | -
TLF_A_M1tex: N-(2-Hydroxymethyl-3-Chlorophenyl)-Anthranilic Acid  diffusion extracellular to periplasm | N-(2-Hydroxymethyl-3-Chlorophenyl)-Anthranilic Acid [extracellular space] <=> N-(2-Hydroxymethyl-3-Chlorophenyl)-Anthranilic Acid [periplasm] | several | - | - | -
TLF_A_M1t2pp: Glucuronate transport in via proton symport N-(2-Hydroxymethyl-3-Chlorophenyl)-Anthranilic Acid, periplasmatic | H+ [periplasm] + N-(2-Hydroxymethyl-3-Chlorophenyl)-Anthranilic Acid [periplasm] => H+ [cytosol] + N-(2-Hydroxymethyl-3-Chlorophenyl)-Anthranilic Acid [cytosol] | several | - | - | -
TLF_A_M2tex: N-(2-Hydroxymethyl-3-Chloro-4-Hydroxyphenyl)-Anthranilic Acid  diffusion extracellular to periplasm | N-(2-Hydroxymethyl-3-Chloro-4-Hydroxyphenyl)-Anthranilic Acid [extracellular space] <=> N-(2-Hydroxymethyl-3-Chloro-4-Hydroxyphenyl)-Anthranilic Acid [periplasm] | several | - | - | -
TLF_A_M2t2pp: Glucuronate transport in via proton symport N-(2-Hydroxymethyl-3-Chloro-4-Hydroxyphenyl)-Anthranilic Acid, periplasmatic | H+ [periplasm] + N-(2-Hydroxymethyl-3-Chloro-4-Hydroxyphenyl)-Anthranilic Acid [periplasm] => H+ [cytosol] + N-(2-Hydroxymethyl-3-Chloro-4-Hydroxyphenyl)-Anthranilic Acid [cytosol] | several | - | - | -
TLF_A_M3tex: N-(2-Formyl-3-Chlorophenyl) Anthranilic Acid  diffusion extracellular to periplasm | N-(2-Formyl-3-Chlorophenyl) Anthranilic Acid [extracellular space] <=> N-(2-Formyl-3-Chlorophenyl) Anthranilic Acid [periplasm] | several | - | - | -
TLF_A_M3t2pp: Glucuronate transport in via proton symport N-(2-Formyl-3-Chlorophenyl) Anthranilic Acid, periplasmatic | H+ [periplasm] + N-(2-Formyl-3-Chlorophenyl) Anthranilic Acid [periplasm] => H+ [cytosol] + N-(2-Formyl-3-Chlorophenyl) Anthranilic Acid [cytosol] | several | - | - | -
TLF_A_M4Atex: Tolfenamic Acid M4A diffusion extracellular to periplasm | Tolfenamic Acid M4A [extracellular space] <=> Tolfenamic Acid M4A [periplasm] | several | - | - | -
TLF_A_M4At2pp: Glucuronate transport in via proton symport Tolfenamic Acid M4A, periplasmatic | H+ [periplasm] + Tolfenamic Acid M4A [periplasm] => H+ [cytosol] + Tolfenamic Acid M4A [cytosol] | several | - | - | -
TLF_A_M4tex: N-(2-Methyl-3- Chloro-4-Hydroxyphenyl)-Anthranilic Acid  diffusion extracellular to periplasm | N-(2-Methyl-3- Chloro-4-Hydroxyphenyl)-Anthranilic Acid [extracellular space] <=> N-(2-Methyl-3- Chloro-4-Hydroxyphenyl)-Anthranilic Acid [periplasm] | several | - | - | -
TLF_A_M4t2pp: Glucuronate transport in via proton symport N-(2-Methyl-3- Chloro-4-Hydroxyphenyl)-Anthranilic Acid, periplasmatic | H+ [periplasm] + N-(2-Methyl-3- Chloro-4-Hydroxyphenyl)-Anthranilic Acid [periplasm] => H+ [cytosol] + N-(2-Methyl-3- Chloro-4-Hydroxyphenyl)-Anthranilic Acid [cytosol] | several | - | - | -
TLF_A_M5Atex: Tolfenamic Acid M5A diffusion extracellular to periplasm | Tolfenamic Acid M5A [extracellular space] <=> Tolfenamic Acid M5A [periplasm] | several | - | - | -
TLF_A_M5At2pp: Glucuronate transport in via proton symport Tolfenamic Acid M5A, periplasmatic | H+ [periplasm] + Tolfenamic Acid M5A [periplasm] => H+ [cytosol] + Tolfenamic Acid M5A [cytosol] | several | - | - | -
TLF_A_M5Btex: Tolfenamic Acid M5B diffusion extracellular to periplasm | Tolfenamic Acid M5B [extracellular space] <=> Tolfenamic Acid M5B [periplasm] | several | - | - | -
TLF_A_M5Bt2pp: Glucuronate transport in via proton symport Tolfenamic Acid M5B, periplasmatic | H+ [periplasm] + Tolfenamic Acid M5B [periplasm] => H+ [cytosol] + Tolfenamic Acid M5B [cytosol] | several | - | - | -
TLF_A_M5tex: N-(2-Methyl-3-Chloro-5-Hydroxyphenyl)-Anthranilic Acid  diffusion extracellular to periplasm | N-(2-Methyl-3-Chloro-5-Hydroxyphenyl)-Anthranilic Acid [extracellular space] <=> N-(2-Methyl-3-Chloro-5-Hydroxyphenyl)-Anthranilic Acid [periplasm] | several | - | - | -
TLF_A_M5t2pp: Glucuronate transport in via proton symport N-(2-Methyl-3-Chloro-5-Hydroxyphenyl)-Anthranilic Acid, periplasmatic | H+ [periplasm] + N-(2-Methyl-3-Chloro-5-Hydroxyphenyl)-Anthranilic Acid [periplasm] => H+ [cytosol] + N-(2-Methyl-3-Chloro-5-Hydroxyphenyl)-Anthranilic Acid [cytosol] | several | - | - | -
TLF_A_M5tepp: beta-glucuronidase reaction product export N-(2-Methyl-3-Chloro-5-Hydroxyphenyl)-Anthranilic Acid, periplasmatic | N-(2-Methyl-3-Chloro-5-Hydroxyphenyl)-Anthranilic Acid [cytosol] => N-(2-Methyl-3-Chloro-5-Hydroxyphenyl)-Anthranilic Acid [periplasm] | several | - | - | -
TLF_A_M6tex: N-(2-Carboxy-3-Chlorophenyl)-Anthranilic Acid  diffusion extracellular to periplasm | N-(2-Carboxy-3-Chlorophenyl)-Anthranilic Acid [extracellular space] <=> N-(2-Carboxy-3-Chlorophenyl)-Anthranilic Acid [periplasm] | several | - | - | -
TLF_A_M6t2pp: Glucuronate transport in via proton symport N-(2-Carboxy-3-Chlorophenyl)-Anthranilic Acid, periplasmatic | H+ [periplasm] + N-(2-Carboxy-3-Chlorophenyl)-Anthranilic Acid [periplasm] => H+ [cytosol] + N-(2-Carboxy-3-Chlorophenyl)-Anthranilic Acid [cytosol] | several | - | - | -
TLF_A_M9tex: N-(2-Methyl-3-Chloro-4-Metoxyphenyl)-Anthranilic Acid  diffusion extracellular to periplasm | N-(2-Methyl-3-Chloro-4-Metoxyphenyl)-Anthranilic Acid [extracellular space] <=> N-(2-Methyl-3-Chloro-4-Metoxyphenyl)-Anthranilic Acid [periplasm] | several | - | - | -
TLF_A_M9t2pp: Glucuronate transport in via proton symport N-(2-Methyl-3-Chloro-4-Metoxyphenyl)-Anthranilic Acid, periplasmatic | H+ [periplasm] + N-(2-Methyl-3-Chloro-4-Metoxyphenyl)-Anthranilic Acid [periplasm] => H+ [cytosol] + N-(2-Methyl-3-Chloro-4-Metoxyphenyl)-Anthranilic Acid [cytosol] | several | - | - | -
TLF_Atepp: beta-glucuronidase reaction product export Tolfenamic Acid, periplasmatic | Tolfenamic Acid [cytosol] => Tolfenamic Acid [periplasm] | several | - | - | -
TLF_Atex: Tolfenamic Acid diffusion extracellular to periplasm | Tolfenamic Acid [extracellular space] <=> Tolfenamic Acid [periplasm] | several | - | - | -
TLMS_GLCtex: Telmisartan Glucuronide diffusion extracellular to periplasm | Telmisartan Glucuronide [extracellular space] <=> Telmisartan Glucuronide [periplasm] | several | - | - | -
TLMS_GLCt2pp: Glucuronate transport in via proton symport Telmisartan Glucuronide, periplasmatic | H+ [periplasm] + Telmisartan Glucuronide [periplasm] => H+ [cytosol] + Telmisartan Glucuronide [cytosol] | several | - | - | -
TLMStepp: beta-glucuronidase reaction product export Telmisartan, periplasmatic | Telmisartan [cytosol] => Telmisartan [periplasm] | several | - | - | -
TLMStex: Telmisartan diffusion extracellular to periplasm | Telmisartan [extracellular space] <=> Telmisartan [periplasm] | several | - | - | -
TMACMPtepp: beta-glucuronidase reaction product export thiomethyl-conjugate-acetaminophen, periplasmatic | thiomethyl-conjugate-acetaminophen [cytosol] => thiomethyl-conjugate-acetaminophen [periplasm] | several | - | - | -
TMACMPtex: thiomethyl-conjugate-acetaminophen diffusion extracellular to periplasm | thiomethyl-conjugate-acetaminophen [extracellular space] <=> thiomethyl-conjugate-acetaminophen [periplasm] | several | - | - | -
TMAOtex: Trimethylamine N-oxide diffusion extracellular to periplasm | Trimethylamine N-oxide [extracellular space] <=> Trimethylamine N-oxide [periplasm] | several | - | - | -
TMAtex: trimethylamine diffusion extracellular to periplasm | trimethylamine [extracellular space] <=> trimethylamine [periplasm] | several | - | - | -
TOLCP_AC_GLCtex: Tolcapone N-Acetyl Amino Glucuronide diffusion extracellular to periplasm | Tolcapone N-Acetyl Amino Glucuronide [extracellular space] <=> Tolcapone N-Acetyl Amino Glucuronide [periplasm] | several | - | - | -
TOLCP_AC_GLCt2pp: Glucuronate transport in via proton symport Tolcapone N-Acetyl Amino Glucuronide, periplasmatic | H+ [periplasm] + Tolcapone N-Acetyl Amino Glucuronide [periplasm] => H+ [cytosol] + Tolcapone N-Acetyl Amino Glucuronide [cytosol] | several | - | - | -
TOLCP_ACtepp: beta-glucuronidase reaction product export Tolcapone N-Acetyl Amino Metabolite, periplasmatic | Tolcapone N-Acetyl Amino Metabolite [cytosol] => Tolcapone N-Acetyl Amino Metabolite [periplasm] | several | - | - | -
TOLCP_ACtex: Tolcapone N-Acetyl Amino Metabolite diffusion extracellular to periplasm | Tolcapone N-Acetyl Amino Metabolite [extracellular space] <=> Tolcapone N-Acetyl Amino Metabolite [periplasm] | several | - | - | -
TOLCP_AM_GLCtex: Tolcapone Amine Glucuronide diffusion extracellular to periplasm | Tolcapone Amine Glucuronide [extracellular space] <=> Tolcapone Amine Glucuronide [periplasm] | several | - | - | -
TOLCP_AM_GLCt2pp: Glucuronate transport in via proton symport Tolcapone Amine Glucuronide, periplasmatic | H+ [periplasm] + Tolcapone Amine Glucuronide [periplasm] => H+ [cytosol] + Tolcapone Amine Glucuronide [cytosol] | several | - | - | -
TOLCP_AMtepp: beta-glucuronidase reaction product export Tolcapone Amine Derivative, periplasmatic | Tolcapone Amine Derivative [cytosol] => Tolcapone Amine Derivative [periplasm] | several | - | - | -
TOLCP_AMtex: Tolcapone Amine Derivative diffusion extracellular to periplasm | Tolcapone Amine Derivative [extracellular space] <=> Tolcapone Amine Derivative [periplasm] | several | - | - | -
TOLCP_GLCtex: Tolcapone 3-Beta-D-Glucuronide diffusion extracellular to periplasm | Tolcapone 3-Beta-D-Glucuronide [extracellular space] <=> Tolcapone 3-Beta-D-Glucuronide [periplasm] | several | - | - | -
TOLCP_GLCt2pp: Glucuronate transport in via proton symport Tolcapone 3-Beta-D-Glucuronide, periplasmatic | H+ [periplasm] + Tolcapone 3-Beta-D-Glucuronide [periplasm] => H+ [cytosol] + Tolcapone 3-Beta-D-Glucuronide [cytosol] | several | - | - | -
TOLCPtepp: beta-glucuronidase reaction product export Tolcapone?Ñ?è, periplasmatic | Tolcapone [cytosol] => Tolcapone [periplasm] | several | - | - | -
TOLCPtex: Tolcapone?Ñ?è diffusion extracellular to periplasm | Tolcapone [extracellular space] <=> Tolcapone [periplasm] | several | - | - | -
TPNOHtepp: beta-glucuronidase reaction product export Tempol Hydroxylamine, periplasmatic | Tempol Hydroxylamine [cytosol] => Tempol Hydroxylamine [periplasm] | several | - | - | -
TPNOHtex: Tempol Hydroxylamine diffusion extracellular to periplasm | Tempol Hydroxylamine [extracellular space] <=> Tempol Hydroxylamine [periplasm] | several | - | - | -
TPNO_1GLC_4Gtex: Tempol 1-O-Glucuronide And 4-O-Glucoside diffusion extracellular to periplasm | Tempol 1-O-Glucuronide And 4-O-Glucoside [extracellular space] <=> Tempol 1-O-Glucuronide And 4-O-Glucoside [periplasm] | several | - | - | -
TPNO_1GLC_4Gt2pp: Glucuronate transport in via proton symport Tempol 1-O-Glucuronide And 4-O-Glucoside, periplasmatic | H+ [periplasm] + Tempol 1-O-Glucuronide And 4-O-Glucoside [periplasm] => H+ [cytosol] + Tempol 1-O-Glucuronide And 4-O-Glucoside [cytosol] | several | - | - | -
TPNO_4GLCtex: Tempol 4-O-Glucuronide diffusion extracellular to periplasm | Tempol 4-O-Glucuronide [extracellular space] <=> Tempol 4-O-Glucuronide [periplasm] | several | - | - | -
TPNO_4GLCt2pp: Glucuronate transport in via proton symport Tempol 4-O-Glucuronide, periplasmatic | H+ [periplasm] + Tempol 4-O-Glucuronide [periplasm] => H+ [cytosol] + Tempol 4-O-Glucuronide [cytosol] | several | - | - | -
TPNO_4Gtepp: beta-glucuronidase reaction product export Tempol 4-O-Glucoside, periplasmatic | Tempol 4-O-Glucoside [cytosol] => Tempol 4-O-Glucoside [periplasm] | several | - | - | -
TPNO_4Gtex: Tempol 4-O-Glucoside diffusion extracellular to periplasm | Tempol 4-O-Glucoside [extracellular space] <=> Tempol 4-O-Glucoside [periplasm] | several | - | - | -
TREtex: Trehalose diffusion extracellular to periplasm | Trehalose [extracellular space] <=> Trehalose [periplasm] | several | - | - | -
TREptspp: trehalose transport via PEP:Pyr PTS, periplasmatic | Phosphoenolpyruvate [cytosol] + Trehalose [periplasm] => Pyruvate [cytosol] + alpha,alpha-Trehalose 6-phosphate [cytosol] | several | 2.7.1.69 | - | -
TRP_Ltex: L-tryptophan diffusion extracellular to periplasm | L-tryptophan [extracellular space] <=> L-tryptophan [periplasm] | several | - | - | -
TRPt2rpp: L-tryptophan reversible transport via proton symport, periplasmatic | H+ [periplasm] + L-tryptophan [periplasm] <=> H+ [cytosol] + L-tryptophan [cytosol] | several | - | - | -
TSACMGLUCtex: thiomethyl-sulphoxide-acetaminophen-glucuronide diffusion extracellular to periplasm | thiomethyl-sulphoxide-acetaminophen-glucuronide [extracellular space] <=> thiomethyl-sulphoxide-acetaminophen-glucuronide [periplasm] | several | - | - | -
TSACMGLUCt2pp: Glucuronate transport in via proton symport thiomethyl-sulphoxide-acetaminophen-glucuronide, periplasmatic | H+ [periplasm] + thiomethyl-sulphoxide-acetaminophen-glucuronide [periplasm] => H+ [cytosol] + thiomethyl-sulphoxide-acetaminophen-glucuronide [cytosol] | several | - | - | -
TSULtex: thiosulfate(2-) diffusion extracellular to periplasm | thiosulfate(2-) [extracellular space] <=> thiosulfate(2-) [periplasm] | several | - | - | -
TSULabcpp: thiosulfate transport via ABC system, periplasmatic | ATP [cytosol] + H2O [cytosol] + thiosulfate(2-) [periplasm] => ADP [cytosol] + H+ [cytosol] + phosphate [cytosol] + thiosulfate(2-) [cytosol] | several | 3.6.3.25 | - | -
TTDCAtex: tetradecanoate (n-C14:0) diffusion extracellular to periplasm | tetradecanoate (n-C14:0) [extracellular space] <=> tetradecanoate (n-C14:0) [periplasm] | several | - | - | -
TTDCAt2pp: Tetradecanoate transport via proton symport, periplasmatic | H+ [periplasm] + tetradecanoate (n-C14:0) [periplasm] => H+ [cytosol] + tetradecanoate (n-C14:0) [cytosol] | several | - | - | -
TYR_Ltex: L-tyrosine diffusion extracellular to periplasm | L-tyrosine [extracellular space] <=> L-tyrosine [periplasm] | several | - | - | -
TYRt2rpp: L-tyrosine reversible transport via proton symport, periplasmatic | H+ [periplasm] + L-tyrosine [periplasm] <=> H+ [cytosol] + L-tyrosine [cytosol] | several | - | - | -
URAtex: uracil diffusion extracellular to periplasm | uracil [extracellular space] <=> uracil [periplasm] | several | - | - | -
URAt2pp: uracil transport in via proton symport, periplasmatic | H+ [periplasm] + uracil [periplasm] => H+ [cytosol] + uracil [cytosol] | several | - | - | -
URItex: Uridine diffusion extracellular to periplasm | Uridine [extracellular space] <=> Uridine [periplasm] | several | - | - | -
URIt2rpp: Uridine Transport in via Proton Symport Reversible, periplasmatic | H+ [periplasm] + Uridine [periplasm] <=> H+ [cytosol] + Uridine [cytosol] | several | - | - | -
URIt4pp: Uridine Transport in via Sodium Symport, periplasmatic | Sodium [periplasm] + Uridine [periplasm] => Sodium [cytosol] + Uridine [cytosol] | several | - | - | -
VAL_Ltex: L-valine diffusion extracellular to periplasm | L-valine [extracellular space] <=> L-valine [periplasm] | several | - | - | -
VALabcpp: L-valine transport via ABC system, periplasmatic | ATP [cytosol] + H2O [cytosol] + L-valine [periplasm] => ADP [cytosol] + H+ [cytosol] + phosphate [cytosol] + L-valine [cytosol] | several | - | - | -
VALt2rpp: L-valine reversible transport via proton symport, periplasmatic | H+ [periplasm] + L-valine [periplasm] <=> H+ [cytosol] + L-valine [cytosol] | several | - | - | -
XANtex: Xanthine diffusion extracellular to periplasm | Xanthine [extracellular space] <=> Xanthine [periplasm] | several | - | - | -
XANt2pp: xanthine transport in via proton symport, periplasmatic | H+ [periplasm] + Xanthine [periplasm] => H+ [cytosol] + Xanthine [cytosol] | several | - | - | -
XYL_Dtex: aldehydo-D-xylose diffusion extracellular to periplasm | aldehydo-D-xylose [extracellular space] <=> aldehydo-D-xylose [periplasm] | several | - | - | -
XYLabcpp: D-xylose transport via ABC system, periplasmatic | ATP [cytosol] + H2O [cytosol] + aldehydo-D-xylose [periplasm] => ADP [cytosol] + H+ [cytosol] + phosphate [cytosol] + aldehydo-D-xylose [cytosol] | several | - | - | -
XYLtpp: D-Xylose Reversible Transport, periplasmatic | aldehydo-D-xylose [periplasm] <=> aldehydo-D-xylose [cytosol] | several | - | - | -
ZN2tex: Zinc diffusion extracellular to periplasm | Zinc [extracellular space] <=> Zinc [periplasm] | several | - | - | -
ZNabcpp: zinc transport via ABC system, periplasmatic | ATP [cytosol] + H2O [cytosol] + Zinc [periplasm] => ADP [cytosol] + H+ [cytosol] + phosphate [cytosol] + Zinc [cytosol] | several | 3.6.3.5 | - | -